One subsystem of AGORA2 Escherichia coli KTE6, a genome-scale metabolic model of Escherichia coli KTE6, version 2.01: 573 reactions and 115 genes.

- ATP + Water → ADP + proton + hydrogenphosphate in the cytosol. Demand for ATP, Cytosolic, no gene assigned.
- → DNA replication in the cytosol. DNA replication, encoded by WCG_RS17600 and (WCG_RS01250 or WCG_RS20985 or WP_000918810.1) and WCG_RS21255 and unknown gene and (WCG_RS17610 or WP_000072072.1) and WCG_RS00990 and WCG_RS12925 and WCG_RS16375 and (WP_000290833.1 or WCG_RS15645 or WP_001576606.1 or WCG_RS24180) and WCG_RS10825 and unknown genes and (WP_000059111.1 or WCG_RS17595) and WCG_RS17065 and unknown gene and WCG_RS08100 and (WP_001281247.1 or WCG_RS01840) and unknown gene and WCG_RS11555 and WCG_RS21170 and (WCG_RS06620 or WP_001304419.1) and unknown genes.
- → Protein biosynthesis in the cytosol. Protein biosynthesis, encoded by WCG_RS17590 and WCG_RS11280 and WCG_RS09100 and WCG_RS10815 and WCG_RS05065 and (WCG_RS12355 or WCG_RS16370) and WCG_RS04350 and WCG_RS19670 and unknown gene and WCG_RS23435 and WCG_RS18570 and unknown gene and WCG_RS13775 and WCG_RS19910 and WCG_RS05450 and WCG_RS20250 and unknown gene and WCG_RS16105 and WCG_RS14855 and WCG_RS23695 and WCG_RS00565 and WCG_RS16115 and WCG_RS02420 and (WP_000004421.1 or WCG_RS19945) and WCG_RS14585 and WCG_RS19865 and WCG_RS19675 and WCG_RS19890 and WCG_RS13000 and WCG_RS19860 and unknown gene and WCG_RS19900 and WCG_RS19800 and WCG_RS05055 and WCG_RS19895 and (WCG_RS22400 or WCG_RS15225) and WCG_RS19820 and WCG_RS14870 and WCG_RS18575 and WCG_RS19855 and WCG_RS05050 and WCG_RS19795 and WCG_RS19785 and WCG_RS20435 and WCG_RS18190 and WCG_RS19805 and WCG_RS19790 and (WCG_RS12360 or WCG_RS19885) and WCG_RS05060 and WCG_RS19780 and WCG_RS20255 and WCG_RS20990 and WCG_RS19830 and WCG_RS20440 and WCG_RS01045 and WCG_RS19810 and WCG_RS19835 and WCG_RS19840 and WCG_RS09460 and WCG_RS04300 and WCG_RS18185 and WCG_RS19825 and WCG_RS14860 and WCG_RS20540 and WCG_RS12905 and WCG_RS08150 and WCG_RS19775 and WCG_RS16110 and WCG_RS23680 and WCG_RS19870 and WCG_RS19845 and WCG_RS19875 and WCG_RS19815 and WCG_RS05070 and WCG_RS13765 and WCG_RS19485 and WCG_RS19850.
- → RNA transcription in the cytosol. RNA transcription, encoded by (WCG_RS20520 or WP_001031057.1) and (WCG_RS17585 or WP_000239730.1) and WCG_RS23690 and WCG_RS01385 and WCG_RS21035 and WCG_RS19905 and (WCG_RS20980 or WP_000437380.1) and WCG_RS16100 and WCG_RS00330 and unknown genes and WCG_RS16095.
Boundary reactions, cytosol, leaves the system: 4-Hydroxy-benzyl alcohol; 5-deoxyribose; 5-Methylthio-D-ribose; S-Adenosyl-4-methylthio-2-oxobutanoate; glycolaldehyde; Hydroquinone; Sodium; Biotin; 5-Deoxyadenosine; glycine betaine; KDO(2)-lipid IV(A) with laurate; teichuronic acid (GlcA + GalNac, 45 repeating unit); [ThiS protein].
Boundary reactions, cytosol, both ways: 4,5-dihydroxy-2,3-pentanedione; Produced biomass; 5,6-Dimethylbenzimidazole; Sulfur; Thiocarboxy-[ThiS protein].
Boundary reactions, extracellular space, both ways: 1,5-Diaminopentane; 1-hydroxy S-ibuprofen; 1-hydroxy S-ibuprofen-glucuronide; 1-OH-midazolam-glucuronide; 1-OH-midazolam; 2-Dehydro-3-deoxy-D-gluconate; 2-Demethylmenaquinone 8; 2-hydroxy-atorvastatin-acid / ortho-hydroxy-atorvastatin acid; 2-hydroxy-atorvastatin-acyl-glucuronide; 2-hydroxy-atorvastatin-lactone / ortho-hydroxy-atorvastatin lactone; 2-hydroxy-atorvastatin-lactone-glucuronide; 2-hydroxy-S-ibuprofen; 2-hydroxy S-ibuprofen-glucuronide; 2-Hydroxyphenylacetate; 2-Oxobutanoate; 2-Hydroxycarbamazepine; 2-Hydroxy Carbamazepine Glucuronide; 2-Hydroxymetronidazole; 2-Hydroxymetronidazole Glucuronide; L-dopa; 3-hydroxy S-ibuprofen; 3-hydroxy S-ibuprofen-glucuronide; 3-methoxy-acetaminophen; 3-Hydroxycarbamazepine; 3-Hydroxy Carbamazepine Glucuronide; 3-Hydroxydesloratadine; 3-Hydroxydesloratadine Glucuronide; 3-Hydroxy N-Desethylamiodarone (3-Hydroxy_MDEA) (M8); 3-Hydroxy N-Desethylamiodarone Glucuronide (3-Hydroxy_MDEA_Glc) (M15); 3-Hydroxymorphinan; 3-Hydroxymorphinan O-Glucuronide; 4-Aminobutanoate; 4-Aminobenzoate; 4-Dehydroxytempol; 4-Dehydroxytempol 1-O-Glucuronide; 4-OH-midazolam-glucuronide; 4-Hydroxydiclofenac; 4-Hydroxydiclofenac Glucuronide; 4-Hydroxybenzyl Ketoprofen; 4-Hydroxybenzyl Ketoprofen Glucuronide; 4-Hydroxy Levamisole (M1); 4-Hydroxy Levamisole Glucuronide; 4-Hydroxymethamphetamine; 4-Hydroxymethamphetamine Glucuronide; 4-Hydroxypropanolol; 4-Hydroxypropranolol Glucuronide; 4-Hydroxytriazolam; 4-Hydroxy Triazolam Glucuronide; 4-Hydroxyvoriconazole; 4-Hydroxyvoriconazole Glucuronide; 4-OH-midazolam; 5-Aminosalicylic Acid (Mesalamine); 5-Fluorouracil; 5-Methyltetrahydrofolate; 5-Hydroxy-Sulfapyridine; 5-Hydroxy-Sulfapyridine-O-Glucuronide; 5-hydroxy-fluvastatin; 5-hydroxy-fluvastatin-glucuronide; 6-beta-OH-gliclazide; 6-beta-OH-gliclazide-glucuronide; 6-hydroxy-fluvastatin; 6-hydroxy-fluvastatin-glucuronide; 7-beta-OH-gliclazide; 7-beta-OH-gliclazide-glucuronide; 7-Dehydrochenodeoxycholate; 3alpha,12alpha-Dihydroxy-7-oxo-5beta-cholanate; 7-hydroxy-Efavirenz; 7-hydroxy-Efavirenz Glucuronide; 8,14-Dihydroxyefavirenz; 8,14-Dihydroxyefavirenz Glucuronide; 8-hydroxy-Efavirenz; 8-hydroxy-Efavirenz Glucuronide; chenodeoxycholate; L-cysteate(1-); N-Hydroxylated Phenacetin; N-Hydroxylated Phenacetin Glucuronide; R-6-Hydroxywarfarin; R-6-Hydroxywarfarin Glucuronate; R-7-Hydroxywarfarin; R-7-Hydroxy Warfarin Glucuronate; R-8-Hydroxywarfarin; R-8-Hydroxywarfarin Glucuronate; S-4-Hydroxywarfarin; S-4-Hydroxywarfarin Glucuronate; S-6-Hydroxywarfarin; S-6-Hydroxywarfarin Glucuronate; Acetate; N-Acetyl-5-Aminosalicylic Acid; Acetyl 4-Aminobenzoylglycine; Acetyl 4-Aminobenzoylglycine Glucuronide; Acetoacetate; Acetaldehyde; N-acetyl-D-glucosamine; N-Acetylisoniazid; acetaminophen/ paracetamol; Acetaminophen Glucuronide; Acetaminophen glucuronide; Adenosine; Adenosylcobalamin; 2-Oxoglutarate; D-alanine; L-alanine; L-alanyl-L-aspartate; L-alanyl-L-glutamine; L-alanyl-L-glutamate; L-alanylglycine; L-alanyl-L-histidine; L-alanyl-L-leucine; L-alanyl-L-threonine; Allantoin; 4-Hydroxyalprazolam; 4-Hydroxyalprazolam Glucuronide; Alpha-Hydroxyalprazolam; Alpha-Hydroxyalprazolam Glucuronide; Desmethylalfentanil (AM14); Desmethylalfentanil Glucuronide (AM14 Glucuronide); AM1c (cyclosporine); AM1c-glucuronide (cyclosporine); N-(4-Hydroxyphenyl)Propanamide (AM5); N-(4-Hydroxyphenyl)Propanamide Glucuronide (AM5 Glucuronide); Desmethylnoralfentanil (AM6); Desmethylnoralfentanil Glucuronide (AM6 Glucuronide); Amiodarone; Carboxylamiodarone (M12); Carboxylamiodarone Glucuronide (M19); Amiodarone Glucuronide (M16); 4-Aminobenzoylglycine; 4-Aminobenzoylglycine Glucuronide; Oxidation Product Of M3 M6; Amantadine M6 Glucuronide; L-arabinose; Arbutin; L-arginine; L-asparagine; L-aspartate; atorvastatin-acid; atorvastatin-acyl-glucuronide / G2; atorvastatin-ether-glucuronide -G1; atorvastatin-lactone; atorvastatin-lactone-ether-glucuronide / G3; (Bis-(P-Hydroxyphenyl)-Pyridyl-2-Methane; Bis-(P-Hydroxy-Phenyl)-Pyridyl-2-Methane Glucuronide; BILR 355; BILR M10; BILR M12; BILR M14; BILR M15; BILR M16; BILR M7; Bosentan.
Boundary reactions, extracellular space, both ways: Bosentan Glucuronide; Biotin; Butyrate; butanesulfonate; benzoate; Benzoic Acid Glucuronide; Benzamide; calcium(2+); S-carboxy ibuprofen; S-carboxy ibuprofen glucuronide; Cob(I)alamin; Cob(II)alamin; Carbamazepine; Carbamazepine Glucuronide; Cadmium; CD6168; CD6168 Glucuronide; L-cysteinylglycine; Chloramphenicol; Chloramphenicol 3-Glucuronide; Choline; Cholate; Citrate; Chloride; Celecoxib; Carboxycelecoxib; Carboxycelecoxib Glucuronide; Celecoxib Glucuronide; Clopidogrel Carboxylic Acid; Clopidogrel Acyl-Beta-D-Glucuronide; Carbon dioxide; Co2+; L-Carnitine; cerivastatin-M1; cerivastatin-M23; cytosine; crotonobetaine; Cu2+; cerivastatin-M1-glucuronide; cerivastatin-M23-glucuronide; Cytidine; Deaminated Amiodarone (M5); Deaminated Amiodarone Glucuronide (M14); 2-deoxyadenosine; Diclofenac; Diclofenac Acyl Glucuronide; Deoxycytidine; Di-N-Desethylamiodarone (DDEA); Di-N-Desethylamiodarone Glucuronide Conjugate (DDEA_Glc); Desmethylastemizole; Desmethylastemozole Glucuronide; Gemcitabine; 2,2-Difluorodeoxyuridine; glycochenodeoxycholate; Deoxyguanosine; 5,6-Dihydro-5-fluorouracil; 2,3-dihydroxicinnamic acid; 3-(2,3-Dihydroxyphenyl)propanoate; Digoxin; Digoxin 16-Glucuronide; Deoxyinosine; Deleobuvir; Deleobuvir Glucuronide; Dimethylamine; Dimethyl sulfide; Dimethyl sulfoxide; 5-O-Desmethyl Donepezil; 6-O-Desmethyldonepezil; Donepezil Metabolite M11; Donepezil Metabolite M12; Donepezil Metabolite M13; Donepezil Metabolite M14; Donepezil Metabolite M9; Etravarine Dihydroxylated (M4, M5, M6); Etravarine Dihydroxylated Glucuronide; Dihydroxyvoriconazole; Dihydroxyvoriconazole Glucuronide; Dopamine; 2-deoxy-D-ribose; Deoxyuridine; Dextrorphan; Dextrorphan O-Glucuronide; Efavirenz; Efavirenz Glucuronide; Eltrombopag; Eltrombopag Glucuronide (M2); Eltrombopag M3 (Glucuronide Conjugate); Eltrombopag M4 (Glucuronide Conjugate); Estradiol c; 17beta-estradiol 3-glucosiduronic acid; Estriol c; 16-Glucuronide-estriol; Estrone cytosol; estrone 3-glucosiduronic acid; Ethanolamine; ethanesulfonate; Ethanol; Ezetimibe; Ezetimibe Glucuronide; formaldehyde; 5-Fluorocytosine; Fe2+; Fe3+; Ferrichrome; Folate; Formate; D-Fructose; D-Fructuronate; L-Fucose 1-phosphate; Fumarate; fluvastatin; fluvstatin-glucuronide; des-isopropyl-dihydro-fluvastatin-tetranor; des-isopropyl-dihydro-fluvastatin-tetranor-glucuronide; D-Glucose 6-phosphate; D-Galactose; D-Galactarate; D-Galactonate; galactitol; D-Galacturonate; D-Glucosamine; gamma-butyrobetaine; glycocholate; glucuronide-conjugate of 3-methoxy-acetaminophen; D-glucose; D-gluconate; D-glucarate(2-); D-glucuronate; L-glutamine; Galantamine; Galantamine Glucuronide; L-glutamate; Glycine; Glycyl-L-asparagine; Glycyl-L-aspartate; glycine betaine; Glycerol; Glycerol 3-phosphate; glycolate; Gly-Cys; Glycyl-L-glutamine; Glycyl-L-glutamate; Glycylleucine; Glycyl-L-methionine; Glycylphenylalanine; Glycylproline; Glycyl-L-tyrosine; Gemfibrozil; Gemfibrozil 1-O-Beta-Glucuronide; Gemfibrozil M1 (4-Ring Hydroxylated Metabolite).
Boundary reactions, extracellular space, both ways: Gemfibrozil M2 (Benzyl Alcohol Metabolite); Gemfibrozil M3 (Benzoic Acid Metabolite); M3 Glucuronide; M2 Glucuronide; M1 Glucuronide; Guanosine; glucuronide-thiomethyl-acetaminophen conjugate; proton; Hydrogen; Water; Hexadecanoate (n-C16:0); hexanesulfonate; Hg2+; L-histidine; Hesperetin; Hesperetin 3,7-Diglucuronide; Hesperetin 3-O-Glucuronide (Aglycone Of Hesperidin); Hesperetin 3-O-Sulfate; Hesperetin 3-O-Glucuronide 7-Sulfate; Hesperetin 7-O-Glucuronide (Aglycone Of Hesperidin); Hesperetin 7-O-Sulfate; Hesperetin 7-O-Glucuronide 3-Sulfate; Hypoxanthine; ibuprofen-S; ibuprofen acyl glucuronide; L-Idonate; L-isoleucine; Indomethacin; Indomethacin Glucuronide; indole-3-acetate; Indole; Inosine; Indinavir; Indanyl Glucuronide M1; Isethionic acid; Isoniazid; Isosorbide 5-Mononitrate; Isosorbide 5-Mononitrate 2-Beta-D-Glucuronide; potassium; Ketoprofen (2-(3-Benzoylphenyl)Propionic Acid); Ketoprofen Glucuronide; D-lactate; L-lactate; Lactulose; Lactose; L-leucine; Losartan-E3174/ losartan-M6; Losartan; Losartan-N1-glucuronide; Losartan-M4 (glucuronide derivative); Losartan-N2-glucuronide / Losartan-M7; L-lysine; L-malate; Maltose; Maltohexaose; maltotriose; D-Mannose; D-Mannose 6-phosphate; mannotriose (beta-1,4); Midazolam; Midazolam Glucuronide; Midazolam-Glucuronide; methanol; D-Methionine; L-methionine; L-methionyl-L-alanine; L-methionine-R-sulfoxide; L-Methionine Sulfoxide; magnesium; Misonidazole; Misonidazole Glucuronide; Mn2+; D-Mannitol; 3-(n-Morpholino)Propanesulfonic Acid; Menaquinone 7; Menaquinone 8; Morphine; Morphine 3-Glucuronide; Morphine 6-Glucuronide; methanesulfonate; Metronidazole; Metronidazole Beta-D-Glucuronide; Sodium; Nicotinate; Nicotinamide; Ammonium; NMN; Nitrite; Nitrate; Nisoldipine (M5); Nisoldipine (M5) Glucuronide; Norverapamil; Norverapamil Glucuronide; O2; octadecanoate (n-C18:0); O-Desmethylepigalantamine; O-Desmethylepigalantamine Glucuronide; O-Desmethylgalantamine; O-Desmethylgalantamine Glucuronide; Etravarine Monohydroxylated (M1, M2, M3); Etravarine Monohydroxylated Glucuronide (M7); P-Hydroxyphenobarbital; Phenobarbital O-Glucuronide; Ornithine; oxalate(2-); phenylacetate; Lead; p-Cresol; L-phenylalanine; Protoheme; p-hydroxyphenylpropionic acid; 3-(3-Hydroxyphenyl)Propionate Glucuronide; Phenacetin Glucuronide; hydrogenphosphate; Pimelate; (R)-Pantothenate; Propionate; Diphosphate; Phenylpropanoate; L-proline; Probenecid; Probenecid Acyl Beta-D-Glucuronide; Prontosil; Prontosil Glucuronide; Propranolol; Propranolol Glucuronide; Paroxetine Mi; Paroxetine Mii; Paroxetine Mii Glucuronide; Paroxetine Mi Glucuronide; Putrescine; pitavastatin; pitavastatin-glucuronide; pravastatin; pravastatin glucuronide; Pyridoxamine; Pyridoxal; Pyridoxine; R406; Lactam N-Glucuronide Of R406; R529; Glucuronide R529; R788 (Fostamatinib); Regorafenib; regorafenib-N-ß-glucuronide; Repaglinide; Repaglinide Acyl-Beta-D-Glucuronide; D-ribose; Riboflavin; L-Rhamnose.
Boundary reactions, extracellular space, both ways: SKF 104557 (N-Despropyl Ropinirole); SKF 104557 Carbamyl Glucuronide; SKF 96990; SKF 96990 Glucuronide; Hydroxy Ropinirole; SKF 89124 Glucuronide; rosuvastatin; rosuvastatin-glucuronide; Salicin; Sb-611855 (Intermediate Of M3); Sb_Y (Intermediate Of M4); D-glucitol; SCH 488128; SCH 57871; SCH 57871 Glucuronide; selenate; selenite; D-serine; L-serine; Nw 1689 (N-Dealkylated Safinamide); Nw 1689 Acyl Glucuronide; Sulfathiazole; Sulfathiazole Glucuronide; Siroheme; simvastatin-acyl-glucuronide; 2-Sulfamoylacetylphenol; 2-Sulfamoylacetylphenol Glucuronide; simvastatin dihydroxy acid form; SN-38; SN38 glucuronide; sulfate; Spermidine; Sulfinpyrazone; Sulfinpyrazone Glucuronide; Sulfinpyrazone Sulfone; Sulfinpyrazone Sulfone Glucuronide; Sitagliptin; Sitagliptin M3 (Ether Glucuronide Conjugate Of A Hydroxylated Derivative); Sitagliptin M4 (N-Carbomyl Glucuronide Conjugate); Stachyose; Succinate; Sucrose; sulfoacetate; D-Tagaturonate; N-(2-Methyl-3-Chlorophenyl)-Anthranilic Acid; Taurine; taurocholate; taurochenodeoxycholate; Troglitazone; Troglitazone Glucuronide; 5,6,7,8-Tetrahydrofolate; Thiamin; L-threonine; thiomethyl-sulphoxide-conjugate-acetaminophen; Thymidine; Tolfenamic Acid; Tolfenamic Acid 1A; Tolfenamic Acid 1B; Tolfenamic Acid 1X; Tolfenamic Acid 2; Tolfenamic Acid 2A; Tolfenamic Acid 3; Tolfenamic Acid 4; N-(2-Hydroxymethyl-3-Chlorophenyl)-Anthranilic Acid; N-(2-Hydroxymethyl-3-Chloro-4-Hydroxyphenyl)-Anthranilic Acid; N-(2-Formyl-3-Chlorophenyl) Anthranilic Acid; N-(2-Methyl-3- Chloro-4-Hydroxyphenyl)-Anthranilic Acid; Tolfenamic Acid M4A; N-(2-Methyl-3-Chloro-5-Hydroxyphenyl)-Anthranilic Acid; Tolfenamic Acid M5A; Tolfenamic Acid M5B; N-(2-Carboxy-3-Chlorophenyl)-Anthranilic Acid; N-(2-Methyl-3-Chloro-4-Metoxyphenyl)-Anthranilic Acid; Telmisartan; Telmisartan Glucuronide; trimethylamine; thiomethyl-conjugate-acetaminophen; Trimethylamine N-oxide; Tolcapone; Tolcapone N-Acetyl Amino Metabolite; Tolcapone N-Acetyl Amino Glucuronide; Tolcapone Amine Derivative; Tolcapone Amine Glucuronide; Tolcapone 3-Beta-D-Glucuronide; Tempol 1-O-Glucuronide And 4-O-Glucoside; Tempol 4-O-Glucoside; Tempol 4-O-Glucuronide; Tempol Hydroxylamine; Trehalose; L-tryptophan; thiomethyl-sulphoxide-acetaminophen-glucuronide; thiosulfate(2-); tetradecanoate (n-C14:0); L-tyrosine; uracil; Uridine; L-valine; Xanthine; xanthosine; aldehydo-D-xylose; Zinc.

Subsystem: Exchange/demand reaction